Recon3D_consistent (saracardoso/Metabolic_Models): VITAMIN E METABOLISM
Organism: Homo sapiens
5 reactions.
The model file names no subsystems; reactions are grouped by the subsystem or pathway that their identifiers have in BiGG, VMH, KEGG or MetaCyc, so a group may be only a fragment of its pathway.

reaction | equation | compartment | EC | gene rule | PMID
RE2705C: RE2705 | Gama-tocopheroxyl radical + Nitrite ⇌ 5-nitro-gama-tocopherol | cytosol | - | - | -
HMR_6456: HMR 6456 | Gama-tocopheroxyl radical + H+ ⇌ Gamma-Tocopherol | cytosol | - | - | -
RE2948C: RE2948 | Peroxynitrite + Gamma-Tocopherol + H+ → 5-nitro-gama-tocopherol + H2O | cytosol | - | - | -
HMR_6500: HMR 6500 | Alpha-tocopheryl hydroquinone [cytosol] + Ubiquinone-10 [mitochondria] ⇌ Alpha-tocopheryl quinone [cytosol] + Ubiquinol-10 [mitochondria] | several | - | - | -
RE2327C: RE2327 | Alpha-tocopheryl hydroquinone + Ubiquinone-10 ⇌ Alpha-tocopheryl quinone + Ubiquinol-10 | cytosol | - | - | -